Pseudomonas_SEED_model (YongNie-PKU/GSMM-models): Lipopolysaccharide biosynthesis
Organism: an organism or community that the file does not name
18 reactions and 14 genes.
The model file names no subsystems; reactions are grouped by the subsystem or pathway that their identifiers have in BiGG, VMH, KEGG or MetaCyc, so a group may be only a fragment of its pathway.

1. phosphoenolpyruvate D arabinose 5 phosphate C 1 carboxyvinyltransferase phosphate hydrolysing 2 carboxy 2 oxoethyl forming, EC 2.5.1.55, 4.1.2.16
   H2O + Phosphoenolpyruvate + D-Arabinose5-phosphate → Phosphate + 3-Deoxy-D-manno-octulosonate8-phosphate  (cytosol_0)
   Genes: QKJ37516.1

2. 3-Deoxy-D-manno-octulosonate-8-phosphate 8-phosphohydrolase, EC 3.1.3.45
   H2O + 3-Deoxy-D-manno-octulosonate8-phosphate → Phosphate + KDO  (cytosol_0)
   Genes: QKJ34343.1

3. CTP:3-deoxy-D-manno-octulosonate cytidylyltransferase, EC 2.7.7.38
   CTP + KDO → PPi + H+ + CMP-KDO  (cytosol_0)
   Genes: QKJ34988.1 or QKJ37529.1 or QKJ33494.1 or QKJ34148.1

4. CMP 3 deoxy D manno oct 2 ulosonate KDO lipid IVA 3 deoxy D manno oct 2 ulosonate transferase, EC 2.4.99.13
   KDO-lipid IV(A) + CMP-KDO → kdo2-lipid iva + H+ + CMP  (cytosol_0)
   Genes: unknown gene

5. Endotoxin Synthesis (lauroyl transferase), EC 2.3.1.-, 2.3.1.241
   kdo2-lipid iva + Dodecanoyl-ACP → Lauroyl-KDO2-lipid IV(A) + ACP  (cytosol_0)
   Genes: QKJ34870.1 or QKJ33503.1

6. Endotoxin Synthesis (myristoyl transferase), EC 2.3.1.-
   Lauroyl-KDO2-lipid IV(A) + Myristoyl-ACP → ACP + kdo2-lipid a  (cytosol_0)
   Genes: unknown gene

7. CMP 3 deoxy D manno oct 2 ulosonate lipid IVA 3 deoxy D manno oct 2 ulosonate transferase, EC 2.4.99.12
   CMP-KDO + Lipid IV(A) → KDO-lipid IV(A) + H+ + CMP  (cytosol_0)
   Genes: unknown gene

8. 3 Hydroxytetradecanoly acyl carrier protein UDP N acetyl glucosamine 3 O 3 hydroxytetradecanoyltransferase, EC 2.3.1.129
   UDP-N-acetylglucosamine + H+ + HMA → UDP-3-O-(beta-hydroxymyristoyl)-N-acetylglucosamine + ACP  (cytosol_0)
   Genes: QKJ37522.1

9. UDP 3 O 3R 3 hydroxymyristoyl N acetylglucosamine amidohydrolase, EC 3.5.1.108
   H2O + UDP-3-O-(beta-hydroxymyristoyl)-N-acetylglucosamine ⇌ Acetate + UDP-3-O-(beta-hydroxymyristoyl)-D-glucosamine  (cytosol_0)
   Genes: QKJ34458.1

10. 3R 3 hydroxymyristoyl acyl carrier protein UDP 3 O 3R 3 hydroxymyristoyl alpha D glucosamine N acetyltransferase, EC 2.3.1.191
   UDP-3-O-(beta-hydroxymyristoyl)-D-glucosamine + HMA → UDP-2,3-bis(3-hydroxytetradecanoyl)glucosamine + ACP  (cytosol_0)
   Genes: QKJ37524.1

11. UDP 2 3 bis3 hydroxytetradecanoylglucosamine 2 3 bis 3 hydroxytetradecanoyl alpha D glucosaminyl 1 phosphate 2 3 bis3 hydroxytetradecanoyl glucosaminyltransferase, EC 2.4.1.182
   UDP-2,3-bis(3-hydroxytetradecanoyl)glucosamine + Lipid X ⇌ UDP + Lipid A disaccharide  (cytosol_0)
   Genes: QKJ37521.1

12. ATP 2 3 2 3 tetrakis3 hydroxytetradecanoyl D glucosaminyl beta D 1 6 glucosaminyl alpha phosphate 4 O phosphotransferase, EC 2.7.1.130
   ATP + Lipid A disaccharide ⇌ ADP + H+ + Lipid IV(A)  (cytosol_0)
   Genes: QKJ34986.1

13. UDP 2 3 bis3R 3 hydroxymyristoyl alpha D glucosamine 2 3 bis3R 3 hydroxymyristoyl beta D glucosaminyl 1 phosphate phosphohydrolase, EC 3.6.1.54
   H2O + UDP-2,3-bis(3-hydroxytetradecanoyl)glucosamine → 2 H+ + UMP + Lipid X  (cytosol_0)
   Genes: QKJ36709.1

14. D glycero beta D manno heptose 7 phosphate aldose ketose isomerase, EC 5.3.1.28
   Sedoheptulose7-phosphate → D-Glycero-D-manno-heptose7-phosphate  (cytosol_0)
   Genes: unknown gene

15. ATP D glycero beta D manno heptose 7 phosphate 1 phosphotransferase, EC 2.7.1.167
   D-Glycero-D-manno-heptose7-phosphate + ATP → D-Glycero-D-manno-heptose1-7-bisphosphate + ADP + H+  (cytosol_0)
   Genes: unknown gene

16. D glycero beta D manno heptose 1 7 bisphosphate 7 phosphohydrolase, EC 3.1.3.82
   D-Glycero-D-manno-heptose1-7-bisphosphate + H2O → Phosphate + D-Glycero-D-manno-heptose1-phosphate  (cytosol_0)
   Genes: unknown gene

17. ATP D glycero beta D manno heptose 1 phosphate adenylyltransferase, EC 2.7.7.70
   D-Glycero-D-manno-heptose1-phosphate + ATP → PPi + ADP-D-glycero-D-manno-heptose  (cytosol_0)
   Genes: unknown gene

18. ADP-D-glycero-D-manno-heptose 6-epimerase, EC 5.1.3.20
   ADP-D-glycero-D-manno-heptose → ADP-L-glycero-D-manno-heptose  (cytosol_0)
   Genes: unknown gene

Genes: QKJ34986.1, QKJ37516.1, QKJ34343.1, QKJ37521.1, QKJ37524.1, QKJ34458.1, QKJ34988.1, QKJ37529.1, QKJ33494.1, QKJ34148.1, QKJ34870.1, QKJ33503.1, QKJ37522.1, QKJ36709.1